Thiamine metabolism in Streptococcus pneumoniae P1031
Subsystem of AGORA2 Streptococcus pneumoniae P1031, a genome-scale metabolic model of Streptococcus pneumoniae P1031, version 2.01. It holds 9 reactions and 12 genes.

reaction | equation | compartment | EC | gene rule | PMID
tRNA uracil 4-sulfurtransferase | Adenylyl-[ThiS protein] + S-sulfanylcysteine-[IscS protein] + Nicotinamide adenine dinucleotide phosphate - reduced ⇌ AMP + HS-[IscS protein] + Nicotinamide adenine dinucleotide phosphate + Thiocarboxy-[ThiS protein] | cytosol | - | 488223.4.923_15.peg | -
thiazole phosphate synthesis | ATP + L-cysteine + 1-deoxy-D-xylulose 5-phosphate + L-tyrosine → 4-Hydroxy-benzyl alcohol + 4-Methyl-5-(2-phosphoethyl)-thiazole + L-alanine + AMP + Carbon dioxide + Water + proton + Diphosphate | cytosol | - | unknown genes and SPP_RS05445 | -
thiamine-phosphate diphosphorylase | 2-Methyl-4-amino-5-hydroxymethylpyrimidine diphosphate + 4-Methyl-5-(2-phosphoethyl)-thiazole + proton → Diphosphate + Thiamin monophosphate | cytosol | 2.5.1.3 | SPP_RS03580 or SPP_RS03545 | -
Thiamine-phosphate diphosphorylase | 2-Methyl-4-amino-5-hydroxymethylpyrimidine diphosphate + 4-Methyl-5-[2-(phosphonooxy)ethyl]-1,3-thiazole-2-carboxylate + 2 proton ⇌ Carbon dioxide + Diphosphate + Thiamin monophosphate | cytosol | - | 488223.4.757_5.peg or 488223.4.764_5.peg | -
Thiamin Pyrophosphokinase (Ec 2.7.6.2) | ATP + Thiamin → AMP + proton + Thiamine diphosphate | cytosol | 2.7.6.2 | SPP_RS09865 | -
thiaminase | Water + Thiamin → 4-Amino-5-hydroxymethyl-2-methylpyrimidine + 4-Methyl-5-(2-hydroxyethyl)-thiazole + proton | cytosol | 3.5.99.2 | SPP_RS03565 | -
hydroxymethylpyrimidine kinase (ATP) | 4-Amino-5-hydroxymethyl-2-methylpyrimidine + ATP → 4-Amino-2-methyl-5-phosphomethylpyrimidine + ADP + proton | cytosol | 2.7.1.49 | SPP_RS03585 | -
phosphomethylpyrimidine kinase | 4-Amino-2-methyl-5-phosphomethylpyrimidine + ATP → 2-Methyl-4-amino-5-hydroxymethylpyrimidine diphosphate + ADP | cytosol | 2.7.4.7 | 488223.4.765_18.peg | -
hydroxyethylthiazole kinase | 4-Methyl-5-(2-hydroxyethyl)-thiazole + ATP → 4-Methyl-5-(2-phosphoethyl)-thiazole + ADP + proton | cytosol | 2.7.1.50 | SPP_RS03575 or SPP_RS03540 | -